Histidine metabolism in Saccharomyces cerevisiae S288C
Subsystem of Model Exported from COBRA Toolbox (hongzhonglu/yeast_GEM_multi_omics_analysis), a genome-scale metabolic model of Saccharomyces cerevisiae S288C. It holds 11 reactions and 8 genes.

1. ATP phosphoribosyltransferase
   ATP + PRPP => 5-phosphoribosyl-ATP + diphosphate  (cytoplasm)
   Genes: HIS1 [YER055C]

2. phosphoribosyl-ATP pyrophosphatase
   5-phosphoribosyl-ATP + H2O => 1-(5-phosphoribosyl)-5'-AMP + diphosphate + H+  (cytoplasm)
   Genes: HIS4 [YCL030C]

3. phosphoribosyl-AMP cyclohydrolase
   1-(5-phosphoribosyl)-5'-AMP + H2O => 1-(5-phospho-D-ribosyl)-5-[(5-phospho-D-ribosylamino)methylideneamino]imidazole-4-carboxamide  (cytoplasm)
   Genes: HIS4 [YCL030C]

4. 1-(5-phosphoribosyl)-5-[(5-phosphoribosylamino)methylideneamino)imidazole-4-carboxamide isomerase
   1-(5-phospho-D-ribosyl)-5-[(5-phospho-D-ribosylamino)methylideneamino]imidazole-4-carboxamide => 5-[(5-phospho-1-deoxy-D-ribulos-1-ylamino)methylideneamino]-1-(5-phospho-D-ribosyl)imidazole-4-carboxamide  (cytoplasm)
   Genes: HIS6 [YIL020C]

5. Imidazole-glycerol-3-phosphate synthase
   5-[(5-phospho-1-deoxy-D-ribulos-1-ylamino)methylideneamino]-1-(5-phospho-D-ribosyl)imidazole-4-carboxamide + L-glutamine => AICAR + D-erythro-1-(imidazol-4-yl)glycerol 3-phosphate + H+ + L-glutamate  (cytoplasm)
   Genes: HIS7 [YBR248C]

6. imidazoleglycerol-phosphate dehydratase
   D-erythro-1-(imidazol-4-yl)glycerol 3-phosphate => 3-(imidazol-4-yl)-2-oxopropyl dihydrogen phosphate + H2O  (cytoplasm)
   Genes: HIS3 [YOR202W]

7. histidinol-phosphate transaminase
   3-(imidazol-4-yl)-2-oxopropyl dihydrogen phosphate + L-glutamate => 2-oxoglutarate + L-histidinol phosphate  (cytoplasm)
   Genes: HIS5 [YIL116W]

8. histidinol-phosphatase
   H2O + L-histidinol phosphate => L-histidinol + phosphate  (cytoplasm)
   Genes: HIS2 [YFR025C]

9. histidinol dehydrogenase
   H2O + L-histidinol + 2 NAD => 3 H+ + L-histidine + 2 NADH  (cytoplasm)
   Genes: HIS4 [YCL030C]

10. raffinose invertase
   H2O + raffinose => D-fructose + melibiose  (cytoplasm)
   Note: model.S(612,2007) curated (PR #222)

11. Imidazole acetaldehyde:NAD+ oxidoreductase
   H2O + NAD + Imidazole-4-acetaldehyde <=> 2 H+ + NADH + Imidazole-4-acetate  (cytoplasm)
   Genes: HFD1 [YMR110C]
   Note: added after new annotation (PR #142) | model.S(601,3660) curated (PR #222)

Genes: HIS6, HIS1, HIS4, HIS2, HIS5, HIS7, HIS3, HFD1